Chondroitin sulfate degradation in Homo sapiens
Subsystem of blankName (saracardoso/Metabolic_Models), a genome-scale metabolic model of Homo sapiens. It holds 44 reactions and 17 genes.

reaction | equation | compartment | EC | gene rule | PMID
MAR07501 | chondroitin sulfate A (GalNAc4S-GlcA) proteoglycan + H2O -> [protein]-L-serine + chondroitin sulfate A (GalNAc4S-GlcA), free chain | lysosome | - | - | - Closed in the default model.
MAR07502 | chondroitin sulfate A (GalNAc4S-GlcA), free chain + H2O -> chondroitin sulfate A (GalNAc4S-GlcA), degradation product 1 + H+ + sulfate | lysosome | 3.1.6.12 | ARSB | - Closed in the default model.
MAR07504 | chondroitin sulfate A (GalNAc4S-GlcA), degradation product 1 + H2O -> chondroitin sulfate A (GalNAc4S-GlcA), degradation product 2 + N-acetylgalactosamine | lysosome | 3.2.1.52 | HEXB or HEXD or HEXA | - Closed in the default model.
MAR07505 | chondroitin sulfate A (GalNAc4S-GlcA), degradation product 2 + H2O -> chondroitin sulfate A (GalNAc4S-GlcA), degradation product 3 + glucuronate | lysosome | 3.2.1.31 | KL or GUSB | - Closed in the default model.
MAR07506 | chondroitin sulfate A (GalNAc4S-GlcA), degradation product 3 + H2O -> chondroitin sulfate A (GalNAc4S-GlcA), degradation product 4 + H+ + sulfate | lysosome | 3.1.6.12 | ARSB | -
MAR07507 | chondroitin sulfate A (GalNAc4S-GlcA), degradation product 4 + H2O -> chondroitin sulfate A (GalNAc4S-GlcA), degradation product 5 + N-acetylgalactosamine | lysosome | 3.2.1.35, 3.2.1.52 | HEXB or HYAL2 or HYAL4 or SPAM1 or HYAL1 or HEXD or HYAL3 or HEXA | -
MAR07508 | chondroitin sulfate A (GalNAc4S-GlcA), degradation product 5 + 4 H2O -> D-xylose + 2 galactose + glucuronate + H+ + sulfate | lysosome | - | - | -
MAR07503 | chondroitin sulfate A (GalNAc4S-GlcA), free chain + 2 H2O -> chondroitin sulfate A (GalNAc4S-GlcA), degradation product 2 + H+ + N-acetylgalactosamine + sulfate | lysosome | 3.2.1.35, 3.2.1.52 | HEXB or HYAL2 or HYAL4 or SPAM1 or HYAL1 or HEXD or HYAL3 or HEXA | - Closed in the default model.
MAR07513 | chondroitin sulfate B - dermatan sulfate (IdoA2S-GalNAc4S) proteoglycan + H2O -> [protein]-L-serine + chondroitin sulfate B - dermatan sulfate (IdoA2S-GalNAc4S), free chain | lysosome | - | - | -
MAR07514 | chondroitin sulfate B - dermatan sulfate (IdoA2S-GalNAc4S), free chain + H2O -> chondroitin sulfate B - dermatan sulfate (IdoA2S-GalNAc4S), degradation product 1 + H+ + sulfate | lysosome | 3.1.6.12 | ARSB | - Closed in the default model.
MAR07516 | chondroitin sulfate B - dermatan sulfate (IdoA2S-GalNAc4S), degradation product 1 + H2O -> chondroitin sulfate B - dermatan sulfate (IdoA2S-GalNAc4S), degradation product 2 + N-acetylgalactosamine | lysosome | 3.2.1.52 | HEXB or HEXD or HEXA | - Closed in the default model.
MAR07517 | chondroitin sulfate B - dermatan sulfate (IdoA2S-GalNAc4S), degradation product 2 + H2O -> chondroitin sulfate B - dermatan sulfate (IdoA2S-GalNAc4S), degradation product 3 + H+ + sulfate | lysosome | 3.1.6.13 | IDS | -
MAR07518 | chondroitin sulfate B - dermatan sulfate (IdoA2S-GalNAc4S), degradation product 3 + H2O -> chondroitin sulfate A (GalNAc4S-GlcA), degradation product 3 + L-iduronic acid | lysosome | 3.2.1.76 | IDUA | -
MAR07515 | chondroitin sulfate B - dermatan sulfate (IdoA2S-GalNAc4S), free chain + 2 H2O -> chondroitin sulfate B - dermatan sulfate (IdoA2S-GalNAc4S), degradation product 2 + H+ + N-acetylgalactosamine + sulfate | lysosome | 3.2.1.35, 3.2.1.52 | HEXB or HYAL2 or HYAL4 or SPAM1 or HYAL1 or HEXD or HYAL3 or HEXA | -
MAR07525 | chondroitin sulfate C (GalNAc6S-GlcA) proteoglycan + H2O -> [protein]-L-serine + chondroitin sulfate C (GalNAc6S-GlcA), free chain | lysosome | - | - | -
MAR07526 | chondroitin sulfate C (GalNAc6S-GlcA), free chain + H2O -> chondroitin sulfate C (GalNAc6S-GlcA), degradation product 1 + H+ + sulfate | lysosome | 3.1.6.4, 3.2.1.18, 3.2.1.23, 3.4.16.5 | CTSA and GALNS and GLB1 and NEU1 | -
MAR07528 | chondroitin sulfate C (GalNAc6S-GlcA), degradation product 1 + H2O -> chondroitin sulfate C (GalNAc6S-GlcA), degradation product 2 + N-acetylgalactosamine | lysosome | 3.2.1.52 | HEXB or HEXD or HEXA | -
MAR07529 | chondroitin sulfate C (GalNAc6S-GlcA), degradation product 2 + H2O -> chondroitin sulfate C (GalNAc6S-GlcA), degradation product 3 + glucuronate | lysosome | 3.2.1.31 | KL or GUSB | -
MAR07530 | chondroitin sulfate C (GalNAc6S-GlcA), degradation product 3 + H2O -> chondroitin sulfate C (GalNAc6S-GlcA), degradation product 4 + H+ + sulfate | lysosome | 3.1.6.4, 3.2.1.18, 3.2.1.23, 3.4.16.5 | CTSA and GALNS and GLB1 and NEU1 | -
MAR07532 | chondroitin sulfate C (GalNAc6S-GlcA), degradation product 4 + H2O -> chondroitin sulfate C (GalNAc6S-GlcA), degradation product 5 + N-acetylgalactosamine | lysosome | 3.2.1.52 | HEXB or HEXD or HEXA | -
MAR07533 | chondroitin sulfate C (GalNAc6S-GlcA), degradation product 5 + 4 H2O -> D-xylose + 2 galactose + glucuronate + H+ + sulfate | lysosome | - | - | -
MAR07531 | chondroitin sulfate C (GalNAc6S-GlcA), degradation product 3 + 2 H2O -> chondroitin sulfate C (GalNAc6S-GlcA), degradation product 5 + H+ + N-acetylgalactosamine + sulfate | lysosome | 3.2.1.52 | HEXB or HEXD or HEXA | - Closed in the default model.
MAR07527 | chondroitin sulfate C (GalNAc6S-GlcA), free chain + 2 H2O -> chondroitin sulfate C (GalNAc6S-GlcA), degradation product 2 + H+ + N-acetylgalactosamine + sulfate | lysosome | 3.2.1.52 | HEXB or HEXD or HEXA | - Closed in the default model.
MAR07541 | chondroitin sulfate D (GlcNAc6S-GlcA2S) proteoglycan + H2O -> [protein]-L-serine + chondroitin sulfate D (GlcNAc6S-GlcA2S), free chain | lysosome | - | - | -
MAR07542 | chondroitin sulfate D (GlcNAc6S-GlcA2S), free chain + H2O -> chondroitin sulfate D (GlcNAc6S-GlcA2S), degradation product 1 + H+ + sulfate | lysosome | 3.1.6.4, 3.2.1.18, 3.2.1.23, 3.4.16.5 | CTSA and GALNS and GLB1 and NEU1 | -
MAR07544 | chondroitin sulfate D (GlcNAc6S-GlcA2S), degradation product 1 + H2O -> chondroitin sulfate D (GlcNAc6S-GlcA2S), degradation product 2 + N-acetylgalactosamine | lysosome | 3.2.1.52 | HEXB or HEXD or HEXA | -
MAR07545 | chondroitin sulfate D (GlcNAc6S-GlcA2S), degradation product 2 + H2O -> chondroitin sulfate D (GlcNAc6S-GlcA2S), degradation product 3 + H+ + sulfate | lysosome | - | - | -
MAR07546 | chondroitin sulfate D (GlcNAc6S-GlcA2S), degradation product 3 + H2O -> chondroitin sulfate D (GlcNAc6S-GlcA2S), degradation product 4 + glucuronate | lysosome | 3.2.1.31 | KL or GUSB | -
MAR07547 | chondroitin sulfate D (GlcNAc6S-GlcA2S), degradation product 4 + H2O -> chondroitin sulfate D (GlcNAc6S-GlcA2S), degradation product 5 + H+ + sulfate | lysosome | 3.1.6.4, 3.2.1.18, 3.2.1.23, 3.4.16.5 | CTSA and GALNS and GLB1 and NEU1 | -
MAR07549 | chondroitin sulfate D (GlcNAc6S-GlcA2S), degradation product 5 + H2O -> chondroitin sulfate D (GlcNAc6S-GlcA2S), degradation product 6 + N-acetylgalactosamine | lysosome | 3.2.1.52 | HEXB or HEXD or HEXA | -
MAR07550 | chondroitin sulfate D (GlcNAc6S-GlcA2S), degradation product 6 + H2O -> chondroitin sulfate C (GalNAc6S-GlcA), degradation product 5 + H+ + sulfate | lysosome | - | - | -
MAR07548 | chondroitin sulfate D (GlcNAc6S-GlcA2S), degradation product 4 + 2 H2O -> chondroitin sulfate D (GlcNAc6S-GlcA2S), degradation product 6 + H+ + N-acetylgalactosamine + sulfate | lysosome | 3.2.1.52 | HEXB or HEXD or HEXA | - Closed in the default model.
MAR07543 | chondroitin sulfate D (GlcNAc6S-GlcA2S), free chain + 2 H2O -> chondroitin sulfate D (GlcNAc6S-GlcA2S), degradation product 2 + H+ + N-acetylgalactosamine + sulfate | lysosome | 3.2.1.52 | HEXB or HEXD or HEXA | - Closed in the default model.
MAR07557 | chondroitin sulfate E (GalNAc4,6diS-GlcA) proteoglycan + H2O -> [protein]-L-serine + chondroitin sulfate E (GalNAc4,6diS-GlcA), free chain | lysosome | - | - | -
MAR07558 | chondroitin sulfate E (GalNAc4,6diS-GlcA), free chain + H2O -> chondroitin sulfate E (GalNAc4,6diS-GlcA), degradation product 1 + H+ + sulfate | lysosome | 3.1.6.12 | ARSB | -
MAR07560 | chondroitin sulfate E (GalNAc4,6diS-GlcA), degradation product 1 + H2O -> chondroitin sulfate E (GalNAc4,6diS-GlcA), degradation product 2 + H+ + sulfate | lysosome | 3.1.6.4, 3.2.1.18, 3.2.1.23, 3.4.16.5 | CTSA and GALNS and GLB1 and NEU1 | -
MAR07561 | chondroitin sulfate E (GalNAc4,6diS-GlcA), degradation product 2 + H2O -> chondroitin sulfate E (GalNAc4,6diS-GlcA), degradation product 3 + N-acetylgalactosamine | lysosome | 3.2.1.52 | HEXB or HEXD or HEXA | -
MAR07562 | chondroitin sulfate E (GalNAc4,6diS-GlcA), degradation product 3 + H2O -> chondroitin sulfate E (GalNAc4,6diS-GlcA), degradation product 4 + glucuronate | lysosome | 3.2.1.31 | KL or GUSB | -
MAR07563 | chondroitin sulfate E (GalNAc4,6diS-GlcA), degradation product 4 + 3 H2O -> chondroitin sulfate E (GalNAc4,6diS-GlcA), degradation product 7 + 2 H+ + N-acetylgalactosamine + 2 sulfate | lysosome | 3.2.1.52 | HEXB or HEXD or HEXA | -
MAR07567 | chondroitin sulfate E (GalNAc4,6diS-GlcA), degradation product 7 + 5 H2O -> D-xylose + 2 galactose + glucuronate + 2 H+ + 2 sulfate | lysosome | - | - | -
MAR07564 | chondroitin sulfate E (GalNAc4,6diS-GlcA), degradation product 4 + H2O -> chondroitin sulfate E (GalNAc4,6diS-GlcA), degradation product 5 + H+ + sulfate | lysosome | 3.1.6.12 | ARSB | - Closed in the default model.
MAR07565 | chondroitin sulfate E (GalNAc4,6diS-GlcA), degradation product 5 + H2O -> chondroitin sulfate E (GalNAc4,6diS-GlcA), degradation product 6 + H+ + sulfate | lysosome | 3.4.16.5, 3.2.1.35, 3.1.6.4, 3.2.1.23 | CTSA or HYAL2 or HYAL4 or SPAM1 or HYAL1 or GALNS or GLB1 or HYAL3 | - Closed in the default model.
MAR07566 | chondroitin sulfate E (GalNAc4,6diS-GlcA), degradation product 6 + H2O -> chondroitin sulfate E (GalNAc4,6diS-GlcA), degradation product 7 + N-acetylgalactosamine | lysosome | 3.2.1.52 | HEXB or HEXD or HEXA | - Closed in the default model.
MAR07559 | chondroitin sulfate E (GalNAc4,6diS-GlcA), free chain + 3 H2O -> chondroitin sulfate E (GalNAc4,6diS-GlcA), degradation product 3 + 2 H+ + N-acetylgalactosamine + 2 sulfate | lysosome | 3.2.1.35, 3.2.1.52 | HEXB or HYAL2 or HYAL4 or SPAM1 or HYAL1 or HEXD or HYAL3 or HEXA | - Closed in the default model.